# Purine metabolism - Staphylococcus aureus subsp. aureus CN1 (CA-MRSA)
KEGG pathway saun00230
Organism: Staphylococcus aureus subsp. aureus CN1 (CA-MRSA) (Prokaryotes > Bacteria > Bacilli > Staphylococcus)
Projected from a reference pathway through KEGG orthologs, so not all of it need apply to this organism.
Class: Metabolism > Nucleotide metabolism

De novo purine biosynthesis, PRPP + glutamine => IMP (module M00048, complete in this genome):
1) 5-Phospho-alpha-D-ribose 1-diphosphate + L-Glutamine => 5-Phosphoribosylamine. 5-Phosphoribosylamine + Diphosphate + L-Glutamate <=> L-Glutamine + 5-Phospho-alpha-D-ribose 1-diphosphate + H2O (R01072, EC 2.4.2.14). Catalysed by amidophosphoribosyltransferase: SAKOR_00992.
2) 5-Phosphoribosylamine => 5'-Phosphoribosylglycinamide. ATP + 5-Phosphoribosylamine + Glycine <=> ADP + Orthophosphate + 5'-Phosphoribosylglycinamide (R04144, EC 6.3.4.13). Catalysed by phosphoribosylamine---glycine ligase: SAKOR_00996.
3) 5'-Phosphoribosylglycinamide => 5'-Phosphoribosyl-N-formylglycinamide. 10-Formyltetrahydrofolate + 5'-Phosphoribosylglycinamide <=> Tetrahydrofolate + 5'-Phosphoribosyl-N-formylglycinamide (R04325, EC 2.1.2.2). Catalysed by phosphoribosylglycinamide formyltransferase 1: SAKOR_00994.
4) 5'-Phosphoribosyl-N-formylglycinamide => 2-(Formamido)-N1-(5'-phosphoribosyl)acetamidine. ATP + 5'-Phosphoribosyl-N-formylglycinamide + L-Glutamine + H2O <=> ADP + Orthophosphate + 2-(Formamido)-N1-(5'-phosphoribosyl)acetamidine + L-Glutamate (R04463, EC 6.3.5.3). Catalysed by phosphoribosylformylglycinamidine synthase subunit PurS: SAKOR_00989; phosphoribosylformylglycinamidine synthase subunit PurQ / glutaminase: SAKOR_00990; phosphoribosylformylglycinamidine synthase subunit PurL: SAKOR_00991.
5) 2-(Formamido)-N1-(5'-phosphoribosyl)acetamidine => Aminoimidazole ribotide. ATP + 2-(Formamido)-N1-(5'-phosphoribosyl)acetamidine <=> ADP + Orthophosphate + Aminoimidazole ribotide (R04208, EC 6.3.3.1). Catalysed by phosphoribosylformylglycinamidine cyclo-ligase: SAKOR_00993.
6) Aminoimidazole ribotide => 5-Carboxyamino-1-(5-phospho-D-ribosyl)imidazole. ATP + Aminoimidazole ribotide + HCO3- <=> ADP + Orthophosphate + 5-Carboxyamino-1-(5-phospho-D-ribosyl)imidazole (R07404, EC 6.3.4.18). Catalysed by 5-(carboxyamino)imidazole ribonucleotide synthase: SAKOR_00987.
7) 5-Carboxyamino-1-(5-phospho-D-ribosyl)imidazole <=> 1-(5-Phospho-D-ribosyl)-5-amino-4-imidazolecarboxylate (R07405, EC 5.4.99.18). Catalysed by 5-(carboxyamino)imidazole ribonucleotide mutase: SAKOR_00986.
8) 1-(5-Phospho-D-ribosyl)-5-amino-4-imidazolecarboxylate <=> 1-(5'-Phosphoribosyl)-5-amino-4-(N-succinocarboxamide)-imidazole. ATP + 1-(5-Phospho-D-ribosyl)-5-amino-4-imidazolecarboxylate + L-Aspartate <=> ADP + Orthophosphate + 1-(5'-Phosphoribosyl)-5-amino-4-(N-succinocarboxamide)-imidazole (R04591, EC 6.3.2.6). Catalysed by phosphoribosylaminoimidazole-succinocarboxamide synthase: SAKOR_00988.
9) 1-(5'-Phosphoribosyl)-5-amino-4-(N-succinocarboxamide)-imidazole <=> 1-(5'-Phosphoribosyl)-5-amino-4-imidazolecarboxamide. 1-(5'-Phosphoribosyl)-5-amino-4-(N-succinocarboxamide)-imidazole <=> Fumarate + 1-(5'-Phosphoribosyl)-5-amino-4-imidazolecarboxamide (R04559, EC 4.3.2.2). Catalysed by adenylosuccinate lyase: SAKOR_01869.
10) 1-(5'-Phosphoribosyl)-5-amino-4-imidazolecarboxamide => 1-(5'-Phosphoribosyl)-5-formamido-4-imidazolecarboxamide. 10-Formyltetrahydrofolate + 1-(5'-Phosphoribosyl)-5-amino-4-imidazolecarboxamide <=> Tetrahydrofolate + 1-(5'-Phosphoribosyl)-5-formamido-4-imidazolecarboxamide (R04560, EC 2.1.2.3). Catalysed by phosphoribosylaminoimidazolecarboxamide formyltransferase / IMP cyclohydrolase: SAKOR_00995.
11) 1-(5'-Phosphoribosyl)-5-formamido-4-imidazolecarboxamide <=> IMP. IMP + H2O <=> 1-(5'-Phosphoribosyl)-5-formamido-4-imidazolecarboxamide (R01127, EC 3.5.4.10). Catalysed by phosphoribosylaminoimidazolecarboxamide formyltransferase / IMP cyclohydrolase: SAKOR_00995.

Guanine ribonucleotide biosynthesis, IMP => GDP,GTP (module M00050, complete in this genome):
1) IMP => Xanthosine 5'-phosphate. IMP + NAD+ + H2O <=> Xanthosine 5'-phosphate + NADH + H+ (R01130, EC 1.1.1.205). Catalysed by IMP dehydrogenase: SAKOR_00388.
2) Xanthosine 5'-phosphate => GMP. ATP + Xanthosine 5'-phosphate + Ammonia <=> AMP + Diphosphate + GMP (R01230, EC 6.3.5.2). Catalysed by GMP synthase (glutamine-hydrolysing): SAKOR_00389. Alternatively: ATP + Xanthosine 5'-phosphate + L-Glutamine + H2O <=> AMP + Diphosphate + GMP + L-Glutamate (R01231, EC 6.3.5.2). Catalysed by GMP synthase (glutamine-hydrolysing): SAKOR_00389.
3) GMP <=> GDP. ATP + GMP <=> ADP + GDP (R00332, EC 2.7.4.8). Catalysed by guanylate kinase: SAKOR_01136.
4) GDP <=> GTP. ATP + GDP <=> ADP + GTP (R00330, EC 2.7.4.6). Catalysed by nucleoside-diphosphate kinase: SAKOR_01411.

Adenine ribonucleotide biosynthesis, IMP => ADP,ATP (module M00049, complete in this genome):
1) IMP => N6-(1,2-Dicarboxyethyl)-AMP. GTP + IMP + L-Aspartate <=> GDP + Orthophosphate + N6-(1,2-Dicarboxyethyl)-AMP (R01135, EC 6.3.4.4). Catalysed by adenylosuccinate synthase: SAKOR_00017.
2) N6-(1,2-Dicarboxyethyl)-AMP => AMP. N6-(1,2-Dicarboxyethyl)-AMP <=> Fumarate + AMP (R01083, EC 4.3.2.2). Catalysed by adenylosuccinate lyase: SAKOR_01869.
3) AMP <=> ADP. ATP + AMP <=> 2 ADP (R00127, EC 2.7.4.3). Catalysed by adenylate kinase: SAKOR_02191.
4) ADP <=> ATP. ATP + NDP <=> ADP + Nucleoside triphosphate (R00331, EC 2.7.4.6). Catalysed by nucleoside-diphosphate kinase: SAKOR_01411.

Deoxyribonucleotide biosynthesis, ADP/GDP/CDP/UDP => dATP/dGTP/dCTP/dUTP (module M00053, complete in this genome):
1) ADP => dADP. dADP + Thioredoxin disulfide + H2O <=> Thioredoxin + ADP (R02017, EC 1.17.4.1). Catalysed by ribonucleoside-diphosphate reductase alpha chain: SAKOR_00732; ribonucleoside-diphosphate reductase beta chain: SAKOR_00733.
2) dADP <=> dATP. ATP + dADP <=> ADP + dATP (R01137, EC 2.7.4.6). Catalysed by nucleoside-diphosphate kinase: SAKOR_01411.
3) New starting compound: GDP => dGDP. dGDP + Thioredoxin disulfide + H2O <=> GDP + Thioredoxin (R02019, EC 1.17.4.1). Catalysed by ribonucleoside-diphosphate reductase alpha chain: SAKOR_00732; ribonucleoside-diphosphate reductase beta chain: SAKOR_00733.
4) dGDP <=> dGTP. ATP + dGDP <=> ADP + dGTP (R01857, EC 2.7.4.6). Catalysed by nucleoside-diphosphate kinase: SAKOR_01411.
5) New starting compound: CDP => dCDP. dCDP + Thioredoxin disulfide + H2O <=> Thioredoxin + CDP (R02024, EC 1.17.4.1). Catalysed by ribonucleoside-diphosphate reductase alpha chain: SAKOR_00732; ribonucleoside-diphosphate reductase beta chain: SAKOR_00733.
6) dCDP => dCTP. ATP + dCDP <=> ADP + dCTP (R02326, EC 2.7.4.6). Catalysed by nucleoside-diphosphate kinase: SAKOR_01411.
7) New starting compound: UDP => dUDP. dUDP + Thioredoxin disulfide + H2O <=> Thioredoxin + UDP (R02018, EC 1.17.4.1). Catalysed by ribonucleoside-diphosphate reductase alpha chain: SAKOR_00732; ribonucleoside-diphosphate reductase beta chain: SAKOR_00733.
8) dUDP => dUTP. ATP + dUDP <=> ADP + dUTP (R02331, EC 2.7.4.6). Catalysed by nucleoside-diphosphate kinase: SAKOR_01411.

Further reactions:
  Adenosine => Inosine. Adenosine + H2O <=> Inosine + Ammonia (R01560, EC 3.5.4.4). Catalysed by purine-nucleoside/S-methyl-5'-thioadenosine phosphorylase / adenosine deaminase: SAKOR_01113.
  Inosine <=> Hypoxanthine. Inosine + Orthophosphate <=> Hypoxanthine + alpha-D-Ribose 1-phosphate (R01863, EC 2.4.2.1). Catalysed by purine-nucleoside phosphorylase: SAKOR_00112, SAKOR_02106; purine-nucleoside/S-methyl-5'-thioadenosine phosphorylase / adenosine deaminase: SAKOR_01113.
  Guanosine <=> Guanine. Guanosine + Orthophosphate <=> Guanine + alpha-D-Ribose 1-phosphate (R02147, EC 2.4.2.1). Catalysed by purine-nucleoside phosphorylase: SAKOR_00112, SAKOR_02106; purine-nucleoside/S-methyl-5'-thioadenosine phosphorylase / adenosine deaminase: SAKOR_01113.
  D-Ribose 5-phosphate => 5-Phospho-alpha-D-ribose 1-diphosphate. ATP + D-Ribose 5-phosphate <=> AMP + 5-Phospho-alpha-D-ribose 1-diphosphate (R01049, EC 2.7.6.1). Catalysed by ribose-phosphate pyrophosphokinase: SAKOR_00485.
  1-(5'-Phosphoribosyl)-5-amino-4-imidazolecarboxamide <=> 5-Amino-4-imidazolecarboxyamide. 1-(5'-Phosphoribosyl)-5-amino-4-imidazolecarboxamide + Diphosphate <=> 5-Amino-4-imidazolecarboxyamide + 5-Phospho-alpha-D-ribose 1-diphosphate (R04378, EC 2.4.2.7). Catalysed by adenine phosphoribosyltransferase: SAKOR_01582.
  Hypoxanthine => IMP. IMP + Diphosphate <=> Hypoxanthine + 5-Phospho-alpha-D-ribose 1-diphosphate (R01132, EC 2.4.2.8). Catalysed by hypoxanthine phosphoribosyltransferase: SAKOR_00495.
  Adenine <=> Deoxyadenosine. Deoxyadenosine + Orthophosphate <=> Adenine + 2-Deoxy-D-ribose 1-phosphate (R02557, EC 2.4.2.1). Catalysed by purine-nucleoside phosphorylase: SAKOR_00112, SAKOR_02106.
  Deoxyadenosine => dAMP. ATP + Deoxyadenosine <=> ADP + dAMP (R02089, EC 2.7.1.76). Catalysed by deoxyadenosine/deoxycytidine kinase: SAKOR_00543.
  dAMP <=> dADP. ATP + dAMP <=> ADP + dADP (R01547, EC 2.7.4.3). Catalysed by adenylate kinase: SAKOR_02191.
  Deoxyinosine <=> Hypoxanthine. Deoxyinosine + Orthophosphate <=> Hypoxanthine + 2-Deoxy-D-ribose 1-phosphate (R02748, EC 2.4.2.1). Catalysed by purine-nucleoside phosphorylase: SAKOR_00112, SAKOR_02106.
  AMP <=> Adenine. AMP + Diphosphate <=> Adenine + 5-Phospho-alpha-D-ribose 1-diphosphate (R00190, EC 2.4.2.7). Catalysed by adenine phosphoribosyltransferase: SAKOR_01582.
  Adenosine <=> Adenine. Adenosine + Orthophosphate <=> Adenine + alpha-D-Ribose 1-phosphate (R01561, EC 2.4.2.1). Catalysed by purine-nucleoside phosphorylase: SAKOR_00112, SAKOR_02106; purine-nucleoside/S-methyl-5'-thioadenosine phosphorylase / adenosine deaminase: SAKOR_01113.
  Xanthine => Xanthosine 5'-phosphate. Xanthosine 5'-phosphate + Diphosphate <=> Xanthine + 5-Phospho-alpha-D-ribose 1-diphosphate (R02142, EC 2.4.2.22, 2.4.2.8). Catalysed by hypoxanthine phosphoribosyltransferase: SAKOR_00495; xanthine phosphoribosyltransferase: SAKOR_00386.
  Xanthosine <=> Xanthine. Xanthosine + Orthophosphate <=> Xanthine + alpha-D-Ribose 1-phosphate (R02297, EC 2.4.2.1). Catalysed by purine-nucleoside phosphorylase: SAKOR_00112, SAKOR_02106.
  Urea => HCO3- + Ammonia. Urea + 2 H2O <=> HCO3- + 2 Ammonia (R13420, EC 3.5.1.5). Catalysed by urease subunit alpha: SAKOR_02255; urease subunit beta: SAKOR_02254; urease subunit gamma: SAKOR_02253.
  Carbamoyl phosphate => HCO3- + Ammonia. ATP + Ammonia + HCO3- <=> ADP + Carbamoyl phosphate + H2O (R00150, EC 2.7.2.2). Catalysed by carbamate kinase: SAKOR_01091, SAKOR_02632.
  P1,P4-Bis(5'-adenosyl)tetraphosphate => ADP. P1,P4-Bis(5'-adenosyl)tetraphosphate + H2O <=> 2 ADP (R00125, EC 3.6.1.41). Catalysed by bis(5'-nucleosyl)-tetraphosphatase (symmetrical): SAKOR_01540.
  ATP => dATP. ATP + Formate <=> dATP + CO2 + H2O (R11634, EC 1.1.98.6). Catalysed by ribonucleoside-triphosphate reductase (formate): SAKOR_02612.
  GMP => IMP. IMP + Ammonia + NADP+ <=> GMP + NADPH + H+ (R01134, EC 1.7.1.7). Catalysed by GMP reductase: SAKOR_01273.
  Guanine => GMP. GMP + Diphosphate <=> Guanine + 5-Phospho-alpha-D-ribose 1-diphosphate (R01229, EC 2.4.2.22, 2.4.2.8). Catalysed by hypoxanthine phosphoribosyltransferase: SAKOR_00495; xanthine phosphoribosyltransferase: SAKOR_00386.
  dGTP => dGMP. dGTP + H2O <=> dGMP + Diphosphate (R01855, EC 3.6.1.-). Catalysed by XTP/dITP diphosphohydrolase: SAKOR_01073.
  Deoxyguanosine <=> dGMP. ATP + Deoxyguanosine <=> ADP + dGMP (R01967, EC 2.7.1.113). Catalysed by deoxyguanosine kinase: SAKOR_00544.
  dGMP <=> dGDP. ATP + dGMP <=> ADP + dGDP (R02090, EC 2.7.4.8). Catalysed by guanylate kinase: SAKOR_01136.
  N6-Succino-2-amino-2'-deoxyadenylate => dZMP. N6-Succino-2-amino-2'-deoxyadenylate <=> dZMP + Fumarate (R12851, EC 4.3.2.2). Catalysed by adenylosuccinate lyase: SAKOR_01869.
  dZMP => dZDP. dZMP + ATP <=> dZDP + ADP (R12852, EC 2.7.4.8). Catalysed by guanylate kinase: SAKOR_01136.
  dZDP => dZTP. dZDP + ATP <=> dZTP + ADP (R12853, EC 2.7.4.6). Catalysed by nucleoside-diphosphate kinase: SAKOR_01411.
  Deoxyguanosine <=> Guanine. Deoxyguanosine + Orthophosphate <=> Guanine + 2-Deoxy-D-ribose 1-phosphate (R01969, EC 2.4.2.1). Catalysed by purine-nucleoside phosphorylase: SAKOR_00112, SAKOR_02106.
  GTP => Guanosine 3'-diphosphate 5'-triphosphate. ATP + GTP <=> AMP + Guanosine 3'-diphosphate 5'-triphosphate (R00429, EC 2.7.6.5). Catalysed by GTP diphosphokinase / guanosine-3',5'-bis(diphosphate) 3'-diphosphatase: SAKOR_01581; GTP pyrophosphokinase: SAKOR_00922, SAKOR_02495.
  Guanosine 3',5'-bis(diphosphate) <=> GDP. Guanosine 3',5'-bis(diphosphate) + H2O <=> GDP + Diphosphate (R00336, EC 3.1.7.2). Catalysed by GTP diphosphokinase / guanosine-3',5'-bis(diphosphate) 3'-diphosphatase: SAKOR_01581.
  GTP => dGTP. GTP + Formate <=> dGTP + CO2 + H2O (R11633, EC 1.1.98.6). Catalysed by ribonucleoside-triphosphate reductase (formate): SAKOR_02612.
  IDP <=> ITP. ATP + IDP <=> ADP + ITP (R00722, EC 2.7.4.6). Catalysed by nucleoside-diphosphate kinase: SAKOR_01411.
  ITP => IMP. ITP + H2O <=> IMP + Diphosphate (R00720, EC 3.6.1.66). Catalysed by XTP/dITP diphosphohydrolase: SAKOR_01073.
  ADP-ribose => D-Ribose 5-phosphate. ADP-ribose + H2O <=> AMP + D-Ribose 5-phosphate (R01054, EC 3.6.1.13, 3.6.1.-). Catalysed by ADP-ribose diphosphatase: SAKOR_01443.
  alpha-D-Ribose 1-phosphate <=> D-Ribose 5-phosphate (R01057, EC 5.4.2.2, 5.4.2.7). Catalysed by phosphoglucomutase: SAKOR_02479; phosphopentomutase: SAKOR_00115.
  XTP => Xanthosine 5'-phosphate. XTP + H2O <=> Xanthosine 5'-phosphate + Diphosphate (R02720, EC 3.6.1.66). Catalysed by XTP/dITP diphosphohydrolase: SAKOR_01073.
  dIDP <=> dITP. ATP + dIDP <=> ADP + dITP (R03530, EC 2.7.4.6). Catalysed by nucleoside-diphosphate kinase: SAKOR_01411.
  dITP => 2'-Deoxyinosine 5'-phosphate. dITP + H2O <=> 2'-Deoxyinosine 5'-phosphate + Diphosphate (R03531, EC 3.6.1.66). Catalysed by XTP/dITP diphosphohydrolase: SAKOR_01073.
  2',3'-Cyclic AMP => 3'-AMP. 2',3'-Cyclic AMP + H2O <=> 3'-AMP (R03537, EC 3.1.4.16). Catalysed by 2',3'-cyclic-nucleotide 2'-phosphodiesterase: SAKOR_01216.
  2',3'-Cyclic GMP => Guanosine 3'-phosphate. 2',3'-Cyclic GMP + H2O <=> Guanosine 3'-phosphate (R05135, EC 3.1.4.16). Catalysed by 2',3'-cyclic-nucleotide 2'-phosphodiesterase: SAKOR_01216.

Compounds on the reference map, across all species:
ATP; ADP; CO2; Ammonia; AMP; GDP; Glycine; DNA; GTP; RNA; Glyoxylate; 3'-Phosphoadenylyl sulfate; Adenosine 3',5'-bisphosphate; Sulfate; L-Glutamine; ITP; Urea; IDP; D-Ribose 5-phosphate; 5-Phospho-alpha-D-ribose 1-diphosphate; IMP; dATP; GMP; Adenine; Carbamoyl phosphate; dADP; Oxalate; Adenosine; Adenylyl sulfate; Guanine; Hypoxanthine; dGTP; HCO3-; Inosine; ADP-ribose; Deoxyguanosine; dAMP; dGDP; dGMP; Urate; Xanthine; Guanosine; Allantoate; Deoxyadenosine; 3',5'-Cyclic AMP; (S)-Ureidoglycolate; alpha-D-Ribose 1-phosphate; Xanthosine 5'-phosphate; XTP; Oxalureate; 3',5'-Cyclic GMP; Guanosine 3',5'-bis(diphosphate); P1,P4-Bis(5'-adenosyl)tetraphosphate; P1,P4-Bis(5'-guanosyl) tetraphosphate; dIDP; dITP; 3'-AMP; Oxamate; Xanthosine; (S)-Ureidoglycine; (R)(-)-Allantoin; (S)-Allantoin; 2',3'-Cyclic AMP; N-Formiminoglycine; 5-Phosphoribosylamine; Aminoimidazole ribotide; Adenosine tetraphosphate; Inosine 5'-tetraphosphate; N6-(1,2-Dicarboxyethyl)-AMP; 5'-Phosphoribosylglycinamide; 5-Amino-4-imidazolecarboxyamide; 5'-Phosphoribosyl-N-formylglycinamide; P1,P4-Bis(5'-xanthosyl) tetraphosphate; Guanosine 3'-diphosphate 5'-triphosphate; 2-(Formamido)-N1-(5'-phosphoribosyl)acetamidine; 1-(5'-Phosphoribosyl)-5-amino-4-imidazolecarboxamide; 1-(5'-Phosphoribosyl)-5-formamido-4-imidazolecarboxamide; 1-(5-Phospho-D-ribosyl)-5-amino-4-imidazolecarboxylate; 1-(5'-Phosphoribosyl)-5-amino-4-(N-succinocarboxamide)-imidazole; 5-Aminoimidazole; Deoxyinosine; Urate-3-ribonucleoside; 5-Ureido-4-imidazole carboxylate; 5-Amino-4-imidazole carboxylate; Acetyl adenylate; Guanosine 3'-phosphate; 2',3'-Cyclic GMP; Imidazolone; 2'-Deoxyinosine 5'-phosphate; P1,P3-Bis(5'-adenosyl) triphosphate; 5'-Benzoylphosphoadenosine; 5'-Butyrylphosphoinosine; 5-Hydroxyisourate; 5-Hydroxy-2-oxo-4-ureido-2,5-dihydro-1H-imidazole-5-carboxylate; 5-Carboxyamino-1-(5-phospho-D-ribosyl)imidazole; N6-Succino-2-amino-2'-deoxyadenylate; dZMP; dZDP; dZTP; 8-Hydroxyadenine; 2,8-Dihydroxyadenine

Modules complete in this genome:
  De novo purine biosynthesis, PRPP + glutamine => IMP (M00048)
  Adenine ribonucleotide biosynthesis, IMP => ADP,ATP (M00049)
  Guanine ribonucleotide biosynthesis, IMP => GDP,GTP (M00050)
  Deoxyribonucleotide biosynthesis, ADP/GDP/CDP/UDP => dATP/dGTP/dCTP/dUTP (M00053)
  PRPP biosynthesis, ribose-5P => PRPP (M00005)

Related pathways:
  Pentose phosphate pathway; Arginine biosynthesis; Alanine, aspartate and glutamate metabolism; Glycine, serine and threonine metabolism; Histidine metabolism; Glyoxylate and dicarboxylate metabolism; Thiamine metabolism; Riboflavin metabolism; Folate biosynthesis
